molybdenum cofactor biosynthesis in Megasphaera elsdenii
Subsystem of 907.0 (lanl/friendlyNets), a genome-scale metabolic model of Megasphaera elsdenii. It holds 4 reactions and 5 genes.
The model file names no subsystems; reactions are grouped by the subsystem or pathway that their identifiers have in BiGG, VMH, KEGG or MetaCyc, so a group may be only a fragment of its pathway.

1. rxn45425_c0, EC 4.1.99.22
   A(H2) + S-Adenosyl-L-methionine + GTP ⇌ 5'-Deoxyadenosine + an oxidized electron carrier + (8S)-3',8-cyclo-7,8-dihydroguanosine 5'-triphosphate + L-Methionine + H+  (cytosol)
   Genes: WP_027895519.1

2. rxn45996_c0, EC 4.6.1.17
   H2O + (8S)-3',8-cyclo-7,8-dihydroguanosine 5'-triphosphate ⇌ 8-amino-2,12,12-trihydroxy-4,4a,5a,6,9,10,11,11a,12,12a-decahydro-[1,3,2]dioxaphosphinino[4',5':5,6]pyrano[3,2-g]pteridine 2-oxide + PPi  (cytosol)
   Genes: WP_080712312.1

3. ATP:molybdopterin adenylyltransferase, EC 2.7.7.75
   Molybdopterin + ATP ⇌ PPi + 5'-O-{[({[(5aR,8R,9aR)-2-amino-4-oxo-6-sulfanyl-7-sulfido-3,5,5a,8,9a,10-hexahydro-4H-pyrano[3,2-g]pteridin-8-yl]methoxy}phosphinato)oxy]phosphinato}adenosine  (cytosol)
   Genes: WP_027895518.1

4. adenylyl-molybdopterin:molybdate molybdate transferase (AMP-forming), EC 2.10.1.1
   Molybdate + 5'-O-{[({[(5aR,8R,9aR)-2-amino-4-oxo-6-sulfanyl-7-sulfido-3,5,5a,8,9a,10-hexahydro-4H-pyrano[3,2-g]pteridin-8-yl]methoxy}phosphinato)oxy]phosphinato}adenosine + H+ → Mo-molybdopterin + H2O + AMP  (cytosol)
   Genes: WP_027895521.1 or WP_027895526.1